diethylphosphate degradation in an organism or community that the file does not name
Subsystem of GCA_001314995.1 (dienerlab/2026_strain_course), a genome-scale metabolic model of an organism or community that the file does not name. It holds 5 reactions and 3 genes.

reaction | equation | compartment | EC | gene rule | PMID
rxn00743_c0: Glycerone phosphate phosphohydrolase (alkaline optimum) | H2O + Glycerone-phosphate => Phosphate + Glycerone | cytosol | 3.1.3.2, 3.1.3.1 | CP012938_1_2405 or CP012938_1_2760 or CP012938_1_4539 | -
rxn01539_c0: thiamin monophosphate phosphohydrolase | H2O + Thiamine phosphate => Phosphate + Thiamin | cytosol | 3.1.3.2, 3.1.3.1 | CP012938_1_2405 or CP012938_1_2760 or CP012938_1_4539 | -
rxn02166_c0: 4-Nitrophenyl phosphate phosphohydrolase | H2O + 4-Nitrophenyl phosphate => Phosphate + PNP | cytosol | 3.1.3.2, 3.1.3.1 | CP012938_1_2405 or CP012938_1_2760 or CP012938_1_4539 | -
rxn03167_c0: 2-Amino-4-hydroxy-6-(erythro-1,2,3-trihydroxypropyl) dihydropteridine triphosphate phosphohydrolase (alkaline optimum) | 3 H2O + 7,8-Dihydroneopterin 3'-triphosphate => 2 H+ + 3 Phosphate + Dihydroneopterin | cytosol | 3.1.3.2, 3.1.3.1 | CP012938_1_2405 or CP012938_1_2760 or CP012938_1_4539 | -
rxn25123_c0: alkaline phosphatase | H2O + ethylphosphate => Phosphate + Ethanol | cytosol | 3.1.3.2, 3.1.3.1 | CP012938_1_2405 or CP012938_1_2760 or CP012938_1_4539 | -